4_gapfilling_aucome (AuReMe/MeneVal): D-arabinose degradation I
Organism: an organism or community that the file does not name
3 reactions and 4 genes.

reaction | equation | compartment | EC | gene rule | PMID
L-fuculose phosphate aldolase | D-ribulose 1-phosphate → glycolaldehyde + glycerone phosphate | cytosol | - | (c3368) or (c3299) | -
glycolaldehyde:NAD+ oxidoreductase | glycolaldehyde + H2O + NAD+ → glycolate + NADH + 2 H+ | cytosol | - | c1842 | -
L-fucose isomerase | D-Arabinose ⇌ D-ribulose | cytosol | - | c3371 | -

Genes: c3368, c3299, c3371, c1842